Organism: Homo sapiens
Category: Metabolic

Reactions
1. NADH + Dihydroxyacetone phosphate + Hydrogen Ion => NAD + Glycerol 3-phosphate; catalysed by Glycerol-3-phosphate dehydrogenase [NAD(+)], cytoplasmic (GPD1)
2. Octanoyl-CoA + Glycerol 3-phosphate => Coenzyme A + LPA(8:0/0:0); catalysed by Glycerol-3-phosphate acyltransferase 1, mitochondrial (GPAM)
3. LPA(8:0/0:0) + Lauroyl-CoA => Coenzyme A + PA(8:0/12:0); catalysed by 1-acyl-sn-glycerol-3-phosphate acyltransferase alpha (AGPAT1)
4. PA(8:0/12:0) + Water => DG(8:0/12:0/0:0) + Phosphate; catalysed by Phosphatidate phosphatase LPIN1 (LPIN1)
5. Isododecanoyl-CoA + DG(8:0/12:0/0:0) => Coenzyme A + TG(8:0/12:0/i-12:0); catalysed by Diacylglycerol O-acyltransferase 1 (DGAT1)

Linked pathways
Glycolysis via Dihydroxyacetone phosphate

Proteins
Glycerol-3-phosphate acyltransferase 1, mitochondrial (GPAM, Q9HCL2); Glycerol-3-phosphate dehydrogenase [NAD(+)], cytoplasmic (GPD1, P21695); 1-acyl-sn-glycerol-3-phosphate acyltransferase alpha (AGPAT1, Q99943); Diacylglycerol O-acyltransferase 1 (DGAT1, O75907); Phosphatidate phosphatase LPIN1 (LPIN1, Q14693)

Metabolites
Coenzyme A; DG(8:0/12:0/0:0); Dihydroxyacetone phosphate; Glycerol 3-phosphate; Hydrogen Ion; Isododecanoyl-CoA; LPA(8:0/0:0); Lauroyl-CoA; NAD; NADH; Octanoyl-CoA; PA(8:0/12:0); Phosphate; TG(8:0/12:0/i-12:0); Water

Description
A triglyceride (TG, triacylglycerol, TAG, or triacylglyceride) is an ester derived from glycerol and three fatty acids. Triglycerides are the main constituents of body fat in humans and other animals, as well as vegetable fat. They are also present in the blood to enable the bidirectional transference of adipose fat and blood glucose from the liver, and are a major component of human skin oils. (Wikipedia) De novo biosynthesis of triglycerides is also known as the phosphatidic acid pathway, and it is mainly associated with the liver and adipose tissue. All membrane-localized enzymes are coloured dark green in the image. First, dihydroxyacetone phosphate (or glycerone phosphate) from glycolysis is used by the cytosolic enzyme glycerol-3-phosphate dehydrogenase [NAD(+)] to synthesize sn-glycerol 3-phosphate. Second, the mitochondrial outer membrane enzyme glycerol-3-phosphate acyltransferase esterifies an acyl-group to the sn-1 position of sn-glycerol 3-phosphate to form 1-acyl-sn-glycerol 3-phosphate (lysophosphatidic acid or LPA). The next three steps are localized to the endoplasmic reticulum membrane. The enzyme 1-acyl-sn-glycerol-3-phosphate acyltransferase converts LPA into phosphatidic acid (1,2-diacyl-sn-glycerol 3-phosphate) by esterifying an acyl-group to the sn-2 position of the glycerol backbone. Next, magnesium-dependent phosphatidate phosphatase catalyzes the conversion of phosphatidic acid into diacylglycerol. Last, the enzyme diacylglycerol O-acyltransferase synthesizes triacylglycerol from diacylglycerol and a fatty acyl-CoA.

References
PMID 18238778, PMID 21873652, PMID 16214399, PMID 8944226, PMID 24549054, PMID 7772607, PMID 14702039, PMID 17974005

Pathway: De Novo Triacylglycerol Biosynthesis TG(8:0/12:0/i-12:0) (SMP0037173, PW038076)